AGORA2 Enterococcus faecalis ERV85: Ubiquinone and other terpenoid-quinone biosynthesis
Organism: Enterococcus faecalis ERV85
25 reactions and 13 genes.

- chorismate → 4-hydroxybenzoate + Pyruvate in the cytosol. Chorismate pyruvate lyase (EC 4.1.3.40), no gene assigned.
- 4-hydroxybenzoate + all-trans-Octaprenyl diphosphate → 3-Octaprenyl-4-hydroxybenzoate + Diphosphate in the cytosol. Hydroxybenzoate octaprenyltransferase (EC 2.5.1.39), no gene assigned.
- 3-Octaprenyl-4-hydroxybenzoate + H+ → 2-Octaprenylphenol + CO2 in the cytosol. Octaprenyl-hydroxybenzoate decarboxylase (EC 4.1.1.-), encoded by WP_002355939.1.
- 2-Octaprenylphenol + 2 ATP + 3 H2O + NAD+ → 2-Octaprenyl-6-hydroxyphenol + 2 ADP + 3 H+ + NADH + 2 phosphate in the cytosol. 2-Octaprenylphenol hydroxylase (anaerobic), no gene assigned.
- 2-Octaprenyl-6-hydroxyphenol + S-Adenosyl-L-methionine → 2-Octaprenyl-6-methoxyphenol + S-Adenosyl-L-homocysteine + H+ in the cytosol. 2-octaprenyl-6-hydroxyphenol methylase (EC 2.1.1.222, 2.1.1.64), no gene assigned.
- 2-Octaprenyl-6-methoxyphenol + 2 ATP + 3 H2O + NAD+ → 2-Octaprenyl-6-methoxy-1,4-benzoquinol + 2 ADP + 3 H+ + NADH + 2 phosphate in the cytosol. 2-octaprenyl-6-methoxyphenol hydroxylase (anaerobic) (EC 1.14.13.-), no gene assigned.
- 2-Octaprenyl-6-methoxy-1,4-benzoquinol + S-Adenosyl-L-methionine → 2-Octaprenyl-3-methyl-6-methoxy- 1,4-benzoquinol + S-Adenosyl-L-homocysteine + H+ in the cytosol. 2-Octaprenyl-6-methoxy-benzoquinol methylase (EC 2.1.1.201), no gene assigned.
- 2-Octaprenyl-3-methyl-6-methoxy- 1,4-benzoquinol + 2 ATP + 3 H2O + NAD+ → 2-Octaprenyl-3-methyl-5-hydroxy-6-methoxy-1,4-benzoquinol + 2 ADP + 3 H+ + NADH + 2 phosphate in the cytosol. 2-Octaprenyl-3-methyl-6-methoxy-1,4-benzoquinol hydroxylase (anaerobic) (EC 1.14.13.-), no gene assigned.
- 2-Octaprenyl-3-methyl-5-hydroxy-6-methoxy-1,4-benzoquinol + S-Adenosyl-L-methionine → S-Adenosyl-L-homocysteine + H+ + Ubiquinol-8 in the cytosol. 3-Dimethylubiquinonol 3-methyltransferase (EC 2.1.1.64), no gene assigned.
- S-Adenosyl-L-homocysteine + Menaquinol 7 + NADP+ → 2-Demethylmenaquinone 7 + S-Adenosyl-L-methionine + NADPH in the cytosol. S-adenosylmethione,2-demthylmenaquinone methyltransferase (menaquinone 7), no gene assigned.
- 2-Demethylmenaquinone 7 + CO2 + NADH + Diphosphate → 1,4-Dihydroxy-2-naphthoate + all-trans-Heptaprenyl diphosphate + NAD+ in the cytosol. 1,4-dihydroxy-2-naphthoate polyprenyltransferase (EC 2.5.1.74), no gene assigned.
- 1,4-Dihydroxy-2-naphthoate + Phytyl diphosphate ⇌ CO2 + Demethylphylloquinone + H+ + Diphosphate in the cytosol. 1,4-dihydroxy-2-naphthoate octaprenyltransferase (EC 2.5.1.74), encoded by WP_002360016.1.
- 1,4-Dihydroxy-2-naphthoate + all-trans-Octaprenyl diphosphate → 2-Demethylmenaquinone 8 + CO2 + H+ + Diphosphate in the cytosol. 1,4-dihydroxy-2-naphthoate octaprenyltransferase, encoded by 1134799.3.1411.peg or 1134799.3.2467.peg.
- 2-Demethylmenaquinone 8 + S-Adenosyl-L-methionine ⇌ S-Adenosyl-L-homocysteine + H+ + Menaquinone 8 in the cytosol. S-adenosylmethione:2-demthylmenaquinone methyltransferase (menaquinone 8), no gene assigned.
- 1,4-Dihydroxy-2-naphthoate + H+ + all-trans-Octaprenyl diphosphate → 2-Demethylmenaquinol 8 + CO2 + Diphosphate in the cytosol. 1,4-dihydroxy-2-naphthoate octaprenyltransferase (EC 2.5.1.74), encoded by WP_002360016.1.
- 2-Demethylmenaquinol 8 + S-Adenosyl-L-methionine → S-Adenosyl-L-homocysteine + H+ + Menaquinol 8 in the cytosol. S-adenosylmethione:2-demthylmenaquinole methyltransferase (menaquinone 8) (EC 2.1.1.163), no gene assigned.
- 2-Oxoglutarate + H+ + Isochorismate ⇌ 2-Succinyl-6-hydroxy-2,4-cyclohexadiene-1-carboxylate + CO2 + Pyruvate in the cytosol. 2 succinyl 6 hydroxy 2 4 cyclohexadiene 1 carboxylate synthase (EC 4.2.99.20, 2.2.1.9), no gene assigned.
- 2-Succinyl-6-hydroxy-2,4-cyclohexadiene-1-carboxylate → H2O + o-Succinylbenzoate in the cytosol. O-succinylbenzoate-CoA synthase (EC 4.2.1.-), encoded by 1134799.3.101.peg or 1134799.3.2912.peg.
- ATP + CoA + o-Succinylbenzoate → AMP + Diphosphate + O-Succinylbenzoyl-CoA in the cytosol. o-succinylbenzoate-CoA ligase (EC 6.2.1.26), encoded by 1134799.3.2916.peg.
- H+ + O-Succinylbenzoyl-CoA → 1,4-Dihydroxy-2-naphthoyl-CoA + H2O in the cytosol. 1,4-dihydroxy-2-naphthoyl-CoA synthase, encoded by HMPREF1342_RS19100.
- 1,4-Dihydroxy-2-naphthoyl-CoA + H2O → CoA + 1,4-Dihydroxy-2-naphthoate + H+ in the cytosol. 1,4-dihydroxy-2-naphthoyl-CoA hydrolase, encoded by 1134799.3.2918.peg.
- O-Succinylbenzoyl-CoA → CoA + 1,4-Dihydroxy-2-naphthoate in the cytosol. naphthoate synthase (EC 4.1.3.36), encoded by 1134799.3.2917.peg.
- chorismate ⇌ Isochorismate in the cytosol. isochorismate synthase (EC 5.4.99.6), encoded by 1134799.3.2915.peg.
- 2-Oxoglutarate + H+ + Isochorismate → 2-Succinyl-5-enolpyruvyl-6-hydroxy-3-cyclohexene-1-carboxylate + CO2 in the cytosol. 2-succinyl-5-enolpyruvyl-6-hydroxy-3-cyclohexene-1-carboxylic-acid synthase (EC 2.2.1.9), encoded by 1134799.3.2914.peg.
- 2-Succinyl-5-enolpyruvyl-6-hydroxy-3-cyclohexene-1-carboxylate → 2-Succinyl-6-hydroxy-2,4-cyclohexadiene-1-carboxylate + Pyruvate in the cytosol. 2-succinyl-6-hydroxy-2,4-cyclohexadiene-1-carboxylate synthase (EC 4.2.99.20), encoded by 1134799.3.2913.peg.